Pathway: Metabolic pathways - Shewanella khirikhana (part 6 of 9)
KEGG pathway skh01100
Organism: Shewanella khirikhana (Prokaryotes > Bacteria > other Gammaproteobacteria > Shewanella)
Genes are placed on KEGG's reference pathway by orthology. The organism may not use every step.

## Cysteine biosynthesis, methionine => cysteine (module M00609, partly present)
4. S-Ribosyl-L-homocysteine <=> L-Homocysteine. S-Ribosyl-L-homocysteine <=> (S)-4,5-Dihydroxypentane-2,3-dione + L-Homocysteine (R01291, EC 4.4.1.21). Catalysed by S-ribosylhomocysteine lyase: luxS (STH12_02335).
5. L-Homocysteine <=> L-Cystathionine. Reaction R10305. No gene is listed for this step.
6. L-Cystathionine <=> L-Cysteine. Reaction R01001. No gene is listed for this step.

## Thiamine salvage pathway, HMP/HET => TMP (module M00899, partly present)
1. 5-(2-Hydroxyethyl)-4-methylthiazole <=> 4-Methyl-5-(2-phosphooxyethyl)thiazole. Reaction R04448. No gene is listed for this step.
2. New starting compound: 4-Amino-5-hydroxymethyl-2-methylpyrimidine <=> 4-Amino-2-methyl-5-(phosphooxymethyl)pyrimidine. ATP + 4-Amino-5-hydroxymethyl-2-methylpyrimidine <=> ADP + 4-Amino-2-methyl-5-(phosphooxymethyl)pyrimidine (R03471, EC 2.7.1.49). Catalysed by hydroxymethylpyrimidine kinase / phosphomethylpyrimidine kinase / thiamine-phosphate diphosphorylase: thiE.
3. 4-Amino-2-methyl-5-(phosphooxymethyl)pyrimidine <=> 4-Amino-5-hydroxymethyl-2-methylpyrimidine diphosphate. Reaction R04509 (thiE), as in step 7 of module M00127.
4. 4-Amino-5-hydroxymethyl-2-methylpyrimidine diphosphate + 4-Methyl-5-(2-phosphooxyethyl)thiazole <=> Thiamin monophosphate. 4-Amino-5-hydroxymethyl-2-methylpyrimidine diphosphate + 4-Methyl-5-(2-phosphooxyethyl)thiazole <=> Diphosphate + Thiamin monophosphate (R03223, EC 2.5.1.3). Catalysed by hydroxymethylpyrimidine kinase / phosphomethylpyrimidine kinase / thiamine-phosphate diphosphorylase: thiE.

## C10-C20 isoprenoid biosynthesis, bacteria (module M00364, partly present)
1. Dimethylallyl diphosphate + Isopentenyl diphosphate <=> Geranyl diphosphate. Dimethylallyl diphosphate + Isopentenyl diphosphate <=> Diphosphate + Geranyl diphosphate (R01658, EC 2.5.1.1). Catalysed by farnesyl diphosphate synthase: ispA (STH12_02214).
2. Geranyl diphosphate + Isopentenyl diphosphate <=> trans,trans-Farnesyl diphosphate. Geranyl diphosphate + Isopentenyl diphosphate <=> Diphosphate + trans,trans-Farnesyl diphosphate (R02003, EC 2.5.1.10). Catalysed by farnesyl diphosphate synthase: ispA.
3. trans,trans-Farnesyl diphosphate + Isopentenyl diphosphate <=> Geranylgeranyl diphosphate. Reaction R02061. No gene is listed for this step.

## Glycogen degradation, glycogen => glucose-6P (module M00855, partly present)
1. Starch <=> D-Glucose 1-phosphate. Starch + Orthophosphate <=> Amylose + D-Glucose 1-phosphate (R02111, EC 2.4.1.1). Catalysed by glycogen phosphorylase: malP (STH12_02231); 4-alpha-glucanotransferase: STH12_02235.
2. D-Glucose 1-phosphate <=> D-Glucose 6-phosphate (R08639, EC 5.4.2.2). Catalysed by phosphoglucomutase: pgm.

## Guanine ribonucleotide degradation, GMP => Urate (module M00959, partly present)
1. GMP <=> Guanosine. GMP + H2O <=> Guanosine + Orthophosphate (R01227, EC 3.1.3.5, 3.1.3.-). Catalysed by 5'-nucleotidase: STH12_02148; 5'-nucleotidase: nagD; 5'/3'-nucleotidase: surE; 5'-nucleotidase / UDP-sugar diphosphatase: yfkN; GMP/IMP 5'-nucleotidase: yrfG.
2. Guanosine <=> Guanine. Guanosine + Orthophosphate <=> Guanine + alpha-D-Ribose 1-phosphate (R02147, EC 2.4.2.1). Catalysed by purine-nucleoside phosphorylase: deoD_1, deoD_2; purine-nucleoside/S-methyl-5'-thioadenosine phosphorylase / adenosine deaminase: yfiH; purine/pyrimidine-nucleoside phosphorylase: STH12_03361.
3. Guanine <=> Xanthine. Reaction R01676. No gene is listed for this step.
4. Xanthine <=> Urate. Reaction R02103 or R02107. No gene is listed for this step.

## GDP-DDmanHep biosynthesis, sedoheptulose-7P => GDP-DDmanHep (module M01028, partly present)
1. Sedoheptulose 7-phosphate <=> D-glycero-alpha-D-manno-Heptose 7-phosphate (R09769, EC 5.3.1.28). Catalysed by D-sedoheptulose 7-phosphate isomerase: gmhA.
2. D-glycero-alpha-D-manno-Heptose 7-phosphate <=> D-glycero-alpha-D-manno-Heptose 1,7-bisphosphate. Reaction R09770. No gene is listed for this step.
3. D-glycero-alpha-D-manno-Heptose 1,7-bisphosphate <=> D-glycero-alpha-D-manno-Heptose 1-phosphate. D-glycero-alpha-D-manno-Heptose 1,7-bisphosphate + H2O <=> D-glycero-alpha-D-manno-Heptose 1-phosphate + Orthophosphate (R09771, EC 3.1.3.83). Catalysed by D-glycero-D-manno-heptose 1,7-bisphosphate phosphatase: gmhB.
4. D-glycero-alpha-D-manno-Heptose 1-phosphate <=> GDP-D-glycero-alpha-D-manno-heptose. Reaction R09772. No gene is listed for this step.

## Further reactions
- 3-Hydroxypropionyl-CoA <=> Propenoyl-CoA. 3-Hydroxypropionyl-CoA <=> Propenoyl-CoA + H2O (R03045, EC 4.2.1.17). Catalysed by 3-hydroxyacyl-CoA dehydrogenase / enoyl-CoA hydratase / 3-hydroxybutyryl-CoA epimerase: fadJ; 3-hydroxyacyl-CoA dehydrogenase / enoyl-CoA hydratase / 3-hydroxybutyryl-CoA epimerase / enoyl-CoA isomerase: fadB.
- 7,9,12-Octaketide intermediate 3 <=> Octaketide bicyclic intermediate. 7,9,12-Octaketide intermediate 3 <=> Octaketide bicyclic intermediate + H2O (R09305, EC 4.-.-.-). Catalysed by cyclase: gloB_1 (STH12_01048).
- 2-Hydroxymuconate <=> gamma-Oxalocrotonate (R03966, EC 5.3.2.6). Catalysed by 4-oxalocrotonate tautomerase: STH12_00653.
- Acetaldehyde <=> Acetyl-CoA. Acetaldehyde + CoA + NAD+ <=> Acetyl-CoA + NADH + H+ (R00228, EC 1.2.1.10). Catalysed by acetaldehyde dehydrogenase / alcohol dehydrogenase: adhE (STH12_01370).
- 2-Hydroxy-5-methyl-cis,cis-muconate <=> 2-Oxo-5-methyl-cis-muconate (R05389, EC 5.3.2.6). Catalysed by 4-oxalocrotonate tautomerase: STH12_00653.
- 3-Oxo-OPC8-CoA <=> OPC6-CoA. OPC6-CoA + Acetyl-CoA <=> CoA + 3-Oxo-OPC8-CoA (R07891, EC 2.3.1.16). Catalysed by acetyl-CoA acyltransferase: fadI, fadA.
- 3-Oxo-OPC6-CoA <=> OPC4-CoA. OPC4-CoA + Acetyl-CoA <=> CoA + 3-Oxo-OPC6-CoA (R07895, EC 2.3.1.16). Catalysed by acetyl-CoA acyltransferase: fadI, fadA.
- 3-Oxo-OPC4-CoA <=> (+)-7-Isojasmonic acid CoA. (+)-7-Isojasmonic acid CoA + Acetyl-CoA <=> CoA + 3-Oxo-OPC4-CoA (R07899, EC 2.3.1.16). Catalysed by acetyl-CoA acyltransferase: fadI, fadA.
- 2-Oxoglutarate <=> L-Glutamate. L-Glutamate + NADP+ + H2O <=> 2-Oxoglutarate + Ammonia + NADPH + H+ (R00248, EC 1.4.1.13). Catalysed by glutamate synthase (NADPH) large chain: gltB_1 (STH12_00386); glutamate synthase (NADPH) small chain: gltD (STH12_00385).
- trans-Anhydromevalonate 5-phosphate <=> Isopentenyl phosphate. trans-Anhydromevalonate 5-phosphate <=> Isopentenyl phosphate + CO2 (R12895, EC 4.1.1.126). Catalysed by flavin prenyltransferase: STH12_00291.
- Phosphoenolpyruvate <=> Pyruvate. ATP + Pyruvate <=> ADP + Phosphoenolpyruvate (R00200, EC 2.7.1.40). Catalysed by pyruvate kinase: pykA (STH12_01496).
- 5-Aminopentanoate <=> 5-Oxopentanoate. 5-Aminopentanoate + 2-Oxoglutarate <=> 5-Oxopentanoate + L-Glutamate (R02274, EC 2.6.1.48). Catalysed by 4-aminobutyrate aminotransferase / (S)-3-amino-2-methylpropionate transaminase / 5-aminovalerate transaminase: davT.
- 5-Oxopentanoate <=> Glutarate. 5-Oxopentanoate + NAD+ + H2O <=> Glutarate + NADH + H+ (R02401, EC 1.2.1.20). Catalysed by succinate-semialdehyde dehydrogenase / glutarate-semialdehyde dehydrogenase: davD.
- Glutaryl-CoA <=> Crotonoyl-CoA. Glutaryl-CoA + Electron-transferring flavoprotein <=> Crotonoyl-CoA + Reduced electron-transferring flavoprotein + CO2 (R02488, EC 1.3.8.6). Catalysed by glutaryl-CoA dehydrogenase: acdA (STH12_02672).
- L-Lysine <=> D-Lysine (R00460, EC 5.1.1.10). Catalysed by amino-acid racemase: STH12_04200.
- Uridine <=> alpha-D-Ribose 1-phosphate. Uridine + Orthophosphate <=> Uracil + alpha-D-Ribose 1-phosphate (R01876, EC 2.4.2.2, 2.4.2.3). Catalysed by uridine phosphorylase: udp (STH12_04117); purine/pyrimidine-nucleoside phosphorylase: STH12_03361.
- 5-Carboxy-2-pentenoyl-CoA <=> (3S)-3-Hydroxyadipyl-CoA. 5-Carboxy-2-pentenoyl-CoA + H2O <=> (3S)-3-Hydroxyadipyl-CoA (R06942, EC 4.2.1.17). Catalysed by 3-hydroxyacyl-CoA dehydrogenase / enoyl-CoA hydratase / 3-hydroxybutyryl-CoA epimerase: fadJ; 3-hydroxyacyl-CoA dehydrogenase / enoyl-CoA hydratase / 3-hydroxybutyryl-CoA epimerase / enoyl-CoA isomerase: fadB.
- (3S)-3-Hydroxyadipyl-CoA <=> 3-Oxoadipyl-CoA. (3S)-3-Hydroxyadipyl-CoA + NAD+ <=> 3-Oxoadipyl-CoA + NADH + H+ (R06941, EC 1.1.1.35). Catalysed by 3-hydroxyacyl-CoA dehydrogenase / enoyl-CoA hydratase / 3-hydroxybutyryl-CoA epimerase: fadJ; 3-hydroxyacyl-CoA dehydrogenase / enoyl-CoA hydratase / 3-hydroxybutyryl-CoA epimerase / enoyl-CoA isomerase: fadB.
- 3-Oxoadipyl-CoA <=> Succinyl-CoA. Succinyl-CoA + Acetyl-CoA <=> CoA + 3-Oxoadipyl-CoA (R00829, EC 2.3.1.16). Catalysed by acetyl-CoA acyltransferase: fadI, fadA.
- Coproporphyrin III <=> Fe-coproporphyrin III. Fe-coproporphyrin III + 2 H+ <=> Coproporphyrin III + Fe2+ (R11329, EC 4.99.1.9). Catalysed by protoporphyrin/coproporphyrin ferrochelatase: hemH.
- 3-Hydroxy-L-kynurenine <=> 3-Hydroxyanthranilate. 3-Hydroxy-L-kynurenine + H2O <=> 3-Hydroxyanthranilate + L-Alanine (R02668, EC 3.7.1.3). Catalysed by kynureninase: kynU (STH12_03353).
- D-Mannose 6-phosphate <=> D-Mannose 1-phosphate (R01818, EC 5.4.2.8). Catalysed by phosphomannomutase: pgcA (STH12_00751).
- Oxaloacetate <=> L-Aspartate. L-Aspartate + 2-Oxoglutarate <=> Oxaloacetate + L-Glutamate (R00355, EC 2.6.1.1). Catalysed by aspartate aminotransferase: aspC_1.
- Pyruvate <=> L-Alanine. L-Alanine + 2-Oxoglutarate <=> Pyruvate + L-Glutamate (R00258, EC 2.6.1.2). Catalysed by alanine-synthesizing transaminase: alaA (STH12_01374).
- N-Acetyl-L-citrulline <=> L-Citrulline. N-Acetyl-L-citrulline + H2O <=> Acetate + L-Citrulline (R09107, EC 3.5.1.16). Catalysed by acetylornithine deacetylase: argE.
- Anthraniloyl-CoA <=> 2-Methylquinolin-4-ol. Anthraniloyl-CoA + 2 Malonyl-CoA <=> 2-Methylquinolin-4-ol + 3 CO2 + 3 CoA (R12049, EC 2.3.1.-). Catalysed by acyl carrier protein: acpP_1 (STH12_01668), STH12_03314, acpP_2 (STH12_03315).
- Indoleglycerol phosphate <=> Indole. Indoleglycerol phosphate <=> Indole + D-Glyceraldehyde 3-phosphate (R02340, EC 4.2.1.20). Catalysed by tryptophan synthase alpha chain: trpA; tryptophan synthase beta chain: trpB.
- Hydroxylamine <=> Nitrite. Hydroxylamine + H2O + 4 Ferricytochrome c <=> Nitrite + 4 Ferrocytochrome c + 5 H+ (R10164, EC 1.7.2.6). Catalysed by hydroxylamine dehydrogenase: hao1 (STH12_01223).
- Acetate <=> Acetyl-CoA. ATP + Acetate + CoA <=> AMP + Diphosphate + Acetyl-CoA (R00235, EC 6.2.1.1). Catalysed by acetyl-CoA synthetase: acs (STH12_01805).
- 5,10-Methylenetetrahydrofolate <=> 5-Methyltetrahydrofolate. 5-Methyltetrahydrofolate + NAD+ <=> 5,10-Methylenetetrahydrofolate + NADH + H+ (R07168, EC 1.5.1.54). Catalysed by methylenetetrahydrofolate reductase (NADH): metF (STH12_04233).
- Thiamin monophosphate <=> Thiamine. Thiamin monophosphate + H2O <=> Thiamine + Orthophosphate (R02135, EC 3.1.3.1, 3.1.3.100). Catalysed by alkaline phosphatase: phoB_1, phoA; ribosome biogenesis GTPase / thiamine phosphate phosphatase: rsgA (STH12_02951).
- UDP-N-acetyl-alpha-D-glucosamine <=> UDP-2-acetamido-4-dehydro-2,6-dideoxyglucose. UDP-N-acetyl-alpha-D-glucosamine <=> UDP-2-acetamido-4-dehydro-2,6-dideoxyglucose + H2O (R10266, EC 4.2.1.135). Catalysed by UDP-N-acetylglucosamine 4,6-dehydratase: pglF_1 (STH12_02008); UDP-N-acetylglucosamine 4,6-dehydratase: pglF_2.
- UDP-2-acetamido-4-dehydro-2,6-dideoxyglucose <=> UDP-2-acetamido-4-amino-2,4,6-trideoxy-alpha-D-glucose. UDP-2-acetamido-4-amino-2,4,6-trideoxy-alpha-D-glucose + 2-Oxoglutarate <=> UDP-2-acetamido-4-dehydro-2,6-dideoxyglucose + L-Glutamate (R04529, EC 2.6.1.34). Catalysed by UDP-4-amino-4,6-dideoxy-N-acetyl-beta-L-idosamine transaminase / UDP-N-acetylbacillosamine transaminase: pglE.
- UDP-2-acetamido-4-(D-alanylamino)-2,4,6-trideoxy-alpha-D-mannopyranose <=> 2-Acetamido-4-(D-alanylamino)-2,4,6-trideoxy-D-mannopyranose. UDP-2-acetamido-4-(D-alanylamino)-2,4,6-trideoxy-alpha-D-mannopyranose + H2O <=> 2-Acetamido-4-(D-alanylamino)-2,4,6-trideoxy-D-mannopyranose + UDP (R12559, EC 3.6.1.-). Catalysed by UDP-2,4-diacetamido-2,4,6-trideoxy-beta-L-gulopyranose hydrolase / UDP-2-acetamido-4-(D-alanylamino)-2,4,6-trideoxy-alpha-D-mannopyranose hydrolase: hddC_1.
- Starch <=> Maltodextrin. Starch + n H2O <=> (n+1) Maltodextrin (R11261, EC 3.2.1.68). Catalysed by isoamylase: glgX (STH12_02232).
- L-Threonine <=> 2-Oxobutanoate. L-Threonine <=> 2-Oxobutanoate + Ammonia (R00996, EC 4.3.1.19). Catalysed by threonine dehydratase: ilvA (STH12_03205).
- (Gal)1 (GlcNAc)2 (S)1 <=> (Gal)1 (GlcNAc)1 (S)1. G13074 + H2O <=> G01391 + N-Acetyl-D-glucosamine (R07809, EC 3.2.1.52). Catalysed by hexosaminidase: chb_1 (STH12_00473), chb_2 (STH12_03669).
- (Gal)1 (GlcNAc)2 (S)2 <=> (Gal)1 (GlcNAc)1 (S)1. G13073 + H2O <=> G01391 + N-Acetyl-D-glucosamine 6-sulfate (R07810, EC 3.2.1.52). Catalysed by hexosaminidase: chb_1, chb_2.
- L-Tryptophan <=> 7-Chloro-L-tryptophan. L-Tryptophan + FADH2 + Cl- + Oxygen + H+ <=> 7-Chloro-L-tryptophan + FAD + 2 H2O (R09570, EC 1.14.19.9). Catalysed by tryptophan 7-halogenase: rebH_1 (STH12_00467), rebH_2 (STH12_01336), rebH_3 (STH12_03665).
- Ammonia <=> L-Glutamine. ATP + L-Glutamate + Ammonia <=> ADP + Orthophosphate + L-Glutamine (R00253, EC 6.3.1.2). Catalysed by glutamine synthetase: puuA_1 (STH12_00733), puuA_2 (STH12_02535), glnA (STH12_03352).
- (2R)-3-Sulfolactate <=> 3-Sulfopyruvate. (2R)-3-Sulfolactate + NAD+ <=> 3-Sulfopyruvate + NADH + H+ (R07136, EC 1.1.1.37). Catalysed by malate dehydrogenase: mdh_1.
- 3-Oxopropanoate <=> Acetyl-CoA. 3-Oxopropanoate + CoA + NAD+ <=> Acetyl-CoA + CO2 + NADH + H+ (R00705, EC 1.2.1.18, 1.2.1.27). Catalysed by malonate-semialdehyde dehydrogenase (acetylating) / methylmalonate-semialdehyde dehydrogenase: mmsA_1 (STH12_00948), mmsA_2 (STH12_02541).
- 3-Oxopropanoate <=> Acetyl-CoA. 3-Oxopropanoate + CoA + NADP+ <=> Acetyl-CoA + CO2 + NADPH + H+ (R00706, EC 1.2.1.18). Catalysed by malonate-semialdehyde dehydrogenase (acetylating) / methylmalonate-semialdehyde dehydrogenase: mmsA_1, mmsA_2.
- O-Phospho-L-homoserine <=> L-Threonine. O-Phospho-L-homoserine + H2O <=> L-Threonine + Orthophosphate (R01466, EC 4.2.3.1). Catalysed by threonine synthase: thrC (STH12_00435).
- Reduced FMN <=> FMN. Reduced FMN + NAD+ <=> FMN + NADH + H+ (R05705, EC 1.5.1.41). Catalysed by NAD(P)H-flavin reductase: fre (STH12_04145).
- 5-Carboxymethyl-2-hydroxymuconate <=> 5-Carboxy-2-oxohept-3-enedioate (R04379, EC 5.3.3.10). Catalysed by 5-carboxymethyl-2-hydroxymuconate isomerase: STH12_01838.
- Acetoacetate <=> (R)-3-Hydroxybutanoate. (R)-3-Hydroxybutanoate + NAD+ <=> Acetoacetate + NADH + H+ (R01361, EC 1.1.1.30). Catalysed by 3-hydroxybutyrate dehydrogenase: bdhA_1 (STH12_03050).
- 1-Dephospho-KDO2-lipid A <=> 1-PEtN-KDO2-lipid A. Phosphatidylethanolamine + 1-Dephospho-KDO2-lipid A <=> Diacylglycerol + 1-PEtN-KDO2-lipid A (R12202, EC 2.7.8.43). Catalysed by lipid A ethanolaminephosphotransferase: eptA (STH12_01439).
- L-Serine <=> Pyruvate. L-Serine <=> Pyruvate + Ammonia (R00220, EC 4.3.1.17, 4.3.1.19). Catalysed by L-serine dehydratase: sdaA_1 (STH12_00895), sdaA_2 (STH12_02647); threonine dehydratase: ilvA.
- 8-Amino-7-(carboxyamino)nonanoate <=> Dethiobiotin. 8-Amino-7-(carboxyamino)nonanoate + ATP <=> Dethiobiotin + ADP + Orthophosphate (R12934, EC 6.3.3.3). Catalysed by dethiobiotin synthetase: bioD1.
- S-Adenosyl-L-methionine <=> S-Adenosyl-L-homocysteine. S-Adenosyl-L-methionine + DNA cytosine <=> S-Adenosyl-L-homocysteine + 5-Methylcytosine in DNA (R04858, EC 2.1.1.37). Catalysed by DNA (cytosine-5)-methyltransferase 1: bspRIM_1 (STH12_03993), bspRIM_2 (STH12_04082).
- 1D-myo-Inositol 3-phosphate <=> myo-Inositol. 1D-myo-Inositol 3-phosphate + H2O <=> myo-Inositol + Orthophosphate (R01187, EC 3.1.3.25). Catalysed by myo-inositol-1(or 4)-monophosphatase: suhB (STH12_00858).
- L-Arginine <=> Agmatine. L-Arginine <=> Agmatine + CO2 (R00566, EC 4.1.1.19). Catalysed by arginine decarboxylase: speA (STH12_01652).
- N-Acetylputrescine <=> N4-Acetylaminobutanal. N-Acetylputrescine + H2O + Oxygen <=> N4-Acetylaminobutanal + Ammonia + Hydrogen peroxide (R04025, EC 1.4.3.4). Catalysed by monoamine oxidase: puo (STH12_03341).
- (S)-Malate <=> Pyruvate + CO2. (S)-Malate + NADP+ <=> Pyruvate + CO2 + NADPH + H+ (R00216, EC 1.1.1.40). Catalysed by malate dehydrogenase (oxaloacetate-decarboxylating)(NADP+): maeB (STH12_04173).
- sn-Glycerol 3-phosphate <=> 1-Acyl-sn-glycerol 3-phosphate. sn-Glycerol 3-phosphate + Acyl-CoA <=> 1-Acyl-sn-glycerol 3-phosphate + CoA (R00851, EC 2.3.1.15). Catalysed by glycerol-3-phosphate O-acyltransferase: plsB (STH12_03424).
- 1-Acyl-sn-glycerol 3-phosphate <=> Phosphatidate. Phosphatidate + CoA <=> 1-Acyl-sn-glycerol 3-phosphate + Acyl-CoA (R02241, EC 2.3.1.51). Catalysed by 1-acyl-sn-glycerol-3-phosphate acyltransferase: plsC_1 (STH12_00030).
- (S)-1-Pyrroline-5-carboxylate <=> L-Proline. L-Proline + NAD+ <=> (S)-1-Pyrroline-5-carboxylate + NADH + H+ (R01248, EC 1.5.1.2). Catalysed by pyrroline-5-carboxylate reductase: proC.
- 3-(Methylthio)propanoyl-CoA <=> 3-(Methylthio)acryloyl-CoA. 3-(Methylthio)propanoyl-CoA + Acceptor <=> 3-(Methylthio)acryloyl-CoA + Reduced acceptor (R11130, EC 1.3.99.41). Catalysed by 3-(methylsulfanyl)propanoyl-CoA dehydrogenase: mmgC_2 (STH12_01420).
- Prephenate <=> 3-(4-Hydroxyphenyl)pyruvate. Prephenate + NAD+ <=> 3-(4-Hydroxyphenyl)pyruvate + CO2 + NADH + H+ (R01728, EC 1.3.1.12). Catalysed by chorismate mutase / prephenate dehydrogenase: tyrA.
- Prephenate <=> L-Arogenate. Oxaloacetate + L-Arogenate <=> L-Aspartate + Prephenate (R01731, EC 2.6.1.57). Catalysed by aromatic-amino-acid transaminase: aspC_2.
- L-Ornithine <=> D-Ornithine (R00672, EC 5.1.1.10). Catalysed by amino-acid racemase: STH12_04200.
- L-Arogenate <=> L-Phenylalanine. L-Arogenate <=> L-Phenylalanine + H2O + CO2 (R00691, EC 4.2.1.51). Catalysed by chorismate mutase / prephenate dehydratase: pheA.
- N-Acetyl-D-glucosamine <=> N-Acetyl-D-glucosamine 6-phosphate. ATP + N-Acetyl-D-glucosamine <=> ADP + N-Acetyl-D-glucosamine 6-phosphate (R01201, EC 2.7.1.59). Catalysed by N-acetylglucosamine kinase: nagK_1 (STH12_00759).
- L-Ornithine <=> Putrescine. L-Ornithine <=> Putrescine + CO2 (R00670, EC 4.1.1.17). Catalysed by ornithine decarboxylase: speF (STH12_03265), ldc (STH12_04115).
- Betaine aldehyde <=> Betaine. Betaine aldehyde + NAD+ + H2O <=> Betaine + NADH + 2 H+ (R02565, EC 1.2.1.8). Catalysed by betaine-aldehyde dehydrogenase: gbsA (STH12_03785).
- Betaine aldehyde <=> Betaine. Betaine aldehyde + NADP+ + H2O <=> Betaine + NADPH + 2 H+ (R02566, EC 1.2.1.8). Catalysed by betaine-aldehyde dehydrogenase: gbsA.
- Nitrite <=> Ammonia. Ammonia + 2 H2O + 6 Ferricytochrome c <=> Nitrite + 6 Ferrocytochrome c + 6 H+ (R05712, EC 1.7.2.2). Catalysed by nitrite reductase (cytochrome c-552): nrfA (STH12_00180).
- Hexadecanoic acid <=> Palmitoyl-CoA. ATP + Hexadecanoic acid + CoA <=> AMP + Palmitoyl-CoA + Diphosphate (R01280, EC 6.2.1.3). Catalysed by long-chain-fatty-acid---CoA ligase: fadD_1 (STH12_01623), fadD_2 (STH12_02774), STH12_03545, STH12_03969.
- D-Ribose 5-phosphate <=> 5-Phospho-alpha-D-ribose 1-diphosphate. ATP + D-Ribose 5-phosphate <=> AMP + 5-Phospho-alpha-D-ribose 1-diphosphate (R01049, EC 2.7.6.1). Catalysed by ribose-phosphate pyrophosphokinase: prs (STH12_02366).
- 2-Oxoadipate <=> Glutaryl-CoA. 2-Oxoadipate + CoA + NAD+ <=> Glutaryl-CoA + CO2 + NADH + H+ (R01933, EC 1.2.1.-). Catalysed by dihydrolipoyl dehydrogenase: lpdA; 2-oxoglutarate dehydrogenase E2 component (dihydrolipoamide succinyltransferase): sucB.
- Malonyl-[acyl-carrier protein] + Hexadecanoyl-[acp] <=> 3-Oxostearoyl-[acp]. Hexadecanoyl-[acp] + Malonyl-[acyl-carrier protein] <=> 3-Oxostearoyl-[acp] + Acyl-carrier protein + CO2 (R07762, EC 2.3.1.179, 2.3.1.41). Catalysed by 3-oxoacyl-[acyl-carrier-protein] synthase I: fabB, fabF_2; 3-oxoacyl-[acyl-carrier-protein] synthase II: fabF_1, fabF_3.
- 3-Oxostearoyl-[acp] <=> (3R)-3-Hydroxyoctadecanoyl-[acyl-carrier protein]. 3-Oxostearoyl-[acp] + NADPH + H+ <=> (3R)-3-Hydroxyoctadecanoyl-[acyl-carrier protein] + NADP+ (R07763, EC 1.1.1.100). Catalysed by 3-oxoacyl-[acyl-carrier protein] reductase: fabG_1, fabG_2, fabG_3, fabG_4.
- (3R)-3-Hydroxyoctadecanoyl-[acyl-carrier protein] <=> (2E)-Octadecenoyl-[acp]. (3R)-3-Hydroxyoctadecanoyl-[acyl-carrier protein] <=> (2E)-Octadecenoyl-[acp] + H2O (R07764, EC 2.3.1.-, 4.2.1.-). Catalysed by 3-hydroxyacyl-[acyl-carrier-protein] dehydratase: fabZ.
- Retinol <=> Retinal. Retinol + NAD+ <=> Retinal + NADH + H+ (R02124, EC 1.1.1.1). Catalysed by S-(hydroxymethyl)glutathione dehydrogenase / alcohol dehydrogenase: frmA (STH12_03650).
- CoA <=> Acyl-carrier protein. CoA + Apo-[acyl-carrier protein] <=> Adenosine 3',5'-bisphosphate + Acyl-carrier protein (R01625, EC 2.7.8.7, 2.7.8.-). Catalysed by holo-[acyl-carrier protein] synthase: acpS (STH12_00414); 4'-phosphopantetheinyl transferase: psf-1 (STH12_00673).
- Acyl-carrier protein <=> Pantetheine 4'-phosphate. Acyl-carrier protein + H2O <=> Pantetheine 4'-phosphate + Apo-[acyl-carrier protein] (R01623, EC 3.1.4.14). Catalysed by acyl carrier protein phosphodiesterase: acpH (STH12_01934).
- Pantetheine 4'-phosphate <=> Dephospho-CoA. Dephospho-CoA + H2O <=> Pantetheine 4'-phosphate + AMP (R03036, EC 3.6.1.9). Catalysed by nucleoside triphosphate diphosphatase: mazG (STH12_00573).
- Acetoacetyl-CoA <=> Acetoacetate. Succinyl-CoA + Acetoacetate <=> Succinate + Acetoacetyl-CoA (R00410, EC 2.8.3.5). Catalysed by 3-oxoacid CoA-transferase subunit A: scoA_1 (STH12_00928), scoA_2 (STH12_03049); 3-oxoacid CoA-transferase subunit B: scoB_1 (STH12_00927), scoB_2 (STH12_03048).
- (S)-3-Hydroxybutanoyl-CoA <=> (R)-3-Hydroxybutanoyl-CoA (R03276, EC 5.1.2.3). Catalysed by 3-hydroxyacyl-CoA dehydrogenase / enoyl-CoA hydratase / 3-hydroxybutyryl-CoA epimerase: fadJ; 3-hydroxyacyl-CoA dehydrogenase / enoyl-CoA hydratase / 3-hydroxybutyryl-CoA epimerase / enoyl-CoA isomerase: fadB.
- Crotonoyl-CoA <=> Butanoyl-CoA. Butanoyl-CoA + NAD+ <=> Crotonoyl-CoA + NADH + H+ (R01171, EC 1.3.1.44). Catalysed by enoyl-[acyl-carrier protein] reductase / trans-2-enoyl-CoA reductase (NAD+): STH12_00797.
- 3-Oxopropanoate <=> beta-Alanine. L-Alanine + 3-Oxopropanoate <=> Pyruvate + beta-Alanine (R00907, EC 2.6.1.18). Catalysed by beta-alanine--pyruvate transaminase: STH12_02540.
- 3-Oxopropanoate <=> beta-Alanine. beta-Alanine + 2-Oxoglutarate <=> 3-Oxopropanoate + L-Glutamate (R00908, EC 2.6.1.19). Catalysed by 4-aminobutyrate aminotransferase / (S)-3-amino-2-methylpropionate transaminase / 5-aminovalerate transaminase: davT.
- Propanoyl-CoA <=> Propanoyl phosphate. Propanoyl-CoA + Orthophosphate <=> Propanoyl phosphate + CoA (R00921, EC 2.3.1.8). Catalysed by phosphate acetyltransferase: pta.
- Propanoyl-CoA <=> 2-Methylacetoacetyl-CoA. Propanoyl-CoA + Acetyl-CoA <=> CoA + 2-Methylacetoacetyl-CoA (R00927, EC 2.3.1.16). Catalysed by acetyl-CoA acyltransferase: fadI, fadA.
- Propanoyl-CoA <=> Enzyme N6-(S-propyldihydrolipoyl)lysine. Propanoyl-CoA + Enzyme N6-(dihydrolipoyl)lysine <=> CoA + Enzyme N6-(S-propyldihydrolipoyl)lysine (R10998, EC 2.3.1.168). Catalysed by 2-oxoisovalerate dehydrogenase E2 component (dihydrolipoyl transacylase): pdhC.
- 2,5-Dichloro-4-oxohex-2-enedioate <=> 2,5-Dichloro-carboxymethylenebut-2-en-4-olide. 2,5-Dichloro-carboxymethylenebut-2-en-4-olide + H2O <=> 2,5-Dichloro-4-oxohex-2-enedioate (R06835, EC 3.1.1.45). Catalysed by carboxymethylenebutenolidase: clcD (STH12_00147).
- Succinate <=> Fumarate. Succinate + 2 Ferricytochrome c <=> Fumarate + 2 Ferrocytochrome c (R13137, EC 1.3.2.4). Catalysed by fumarate reductase (cytochrome): STH12_00145.
- Fumarate <=> L-Aspartate. L-Aspartate <=> Fumarate + Ammonia (R00490, EC 4.3.1.1). Catalysed by aspartate ammonia-lyase: aspA_1 (STH12_00313).
- L-Glutamate <=> L-Glutamine. L-Glutamine + H2O <=> L-Glutamate + Ammonia (R00256, EC 3.5.1.2, 6.3.5.5). Catalysed by glutaminase: glsA2 (STH12_02269); carbamoyl-phosphate synthase large subunit: carB; carbamoyl-phosphate synthase small subunit: carA.
- L-Glutamate <=> D-Glutamate (R00260, EC 5.1.1.3). Catalysed by glutamate racemase: murI (STH12_03882).
- 2-Oxoglutarate <=> L-Glutamate. 2 L-Glutamate + NADP+ <=> L-Glutamine + 2-Oxoglutarate + NADPH + H+ (R00114, EC 1.4.1.13). Catalysed by glutamate synthase (NADPH) large chain: gltB_1; glutamate synthase (NADPH) small chain: gltD.
- L-Glutamate <=> (S)-1-Pyrroline-5-carboxylate. (S)-1-Pyrroline-5-carboxylate + NAD+ + 2 H2O <=> L-Glutamate + NADH + H+ (R00707, EC 1.2.1.88). Catalysed by RHH-type transcriptional regulator, proline utilization regulon repressor / proline dehydrogenase / delta 1-pyrroline-5-carboxylate dehydrogenase: putA.
- 2-Oxoglutarate <=> L-Glutamate. L-Glutamate + NAD+ + H2O <=> 2-Oxoglutarate + Ammonia + NADH + H+ (R00243, EC 1.4.1.2). Catalysed by glutamate dehydrogenase: gdhB (STH12_01249).
- (4R)-4-Hydroxy-2-oxoglutarate <=> L-erythro-4-Hydroxyglutamate. L-erythro-4-Hydroxyglutamate + 2-Oxoglutarate <=> (4R)-4-Hydroxy-2-oxoglutarate + L-Glutamate (R05052, EC 2.6.1.1). Catalysed by aspartate aminotransferase: aspC_1.
- L-erythro-4-Hydroxyglutamate <=> L-1-Pyrroline-3-hydroxy-5-carboxylate. L-1-Pyrroline-3-hydroxy-5-carboxylate + NAD+ + 2 H2O <=> L-erythro-4-Hydroxyglutamate + NADH + H+ (R04444, EC 1.2.1.88). Catalysed by RHH-type transcriptional regulator, proline utilization regulon repressor / proline dehydrogenase / delta 1-pyrroline-5-carboxylate dehydrogenase: putA.
- L-erythro-4-Hydroxyglutamate <=> L-1-Pyrroline-3-hydroxy-5-carboxylate. L-1-Pyrroline-3-hydroxy-5-carboxylate + NADP+ + 2 H2O <=> L-erythro-4-Hydroxyglutamate + NADPH + H+ (R04445, EC 1.2.1.88). Catalysed by RHH-type transcriptional regulator, proline utilization regulon repressor / proline dehydrogenase / delta 1-pyrroline-5-carboxylate dehydrogenase: putA.
- L-erythro-4-Hydroxyglutamate <=> L-4-Hydroxyglutamate semialdehyde. L-erythro-4-Hydroxyglutamate + NADH + H+ <=> L-4-Hydroxyglutamate semialdehyde + NAD+ + H2O (R05051, EC 1.2.1.88). Catalysed by RHH-type transcriptional regulator, proline utilization regulon repressor / proline dehydrogenase / delta 1-pyrroline-5-carboxylate dehydrogenase: putA.
- L-Serine + Glyoxylate <=> Glycine + Hydroxypyruvate. L-Serine + Pyruvate <=> Hydroxypyruvate + L-Alanine (R00585, EC 2.6.1.51). Catalysed by alanine-glyoxylate transaminase / serine-glyoxylate transaminase / serine-pyruvate transaminase: pucG.
- Glycine <=> L-2-Amino-3-oxobutanoic acid. Acetyl-CoA + Glycine <=> CoA + L-2-Amino-3-oxobutanoic acid (R00371, EC 2.3.1.29). Catalysed by glycine C-acetyltransferase: kbl (STH12_03768).
- Glycine <=> L-Threonine. L-Threonine <=> Glycine + Acetaldehyde (R00751, EC 4.1.2.48). Catalysed by threonine aldolase: ltaE (STH12_02243).
- L-Threonine <=> L-2-Amino-3-oxobutanoic acid. L-Threonine + NAD+ <=> L-2-Amino-3-oxobutanoic acid + NADH + H+ (R01465, EC 1.1.1.103). Catalysed by threonine 3-dehydrogenase: tdh (STH12_03767).
- Acetate <=> Acetyl adenylate. ATP + Acetate <=> Diphosphate + Acetyl adenylate (R00316, EC 6.2.1.1). Catalysed by acetyl-CoA synthetase: acs.
- Acetyl adenylate <=> Acetyl-CoA. Acetyl adenylate + CoA <=> AMP + Acetyl-CoA (R00236, EC 6.2.1.1). Catalysed by acetyl-CoA synthetase: acs.
- Acetaldehyde <=> Acetate. Acetaldehyde + NADP+ + H2O <=> Acetate + NADPH + H+ (R00711, EC 1.2.1.-). Catalysed by aldehyde dehydrogenase: aldB (STH12_03373).
- Acetyl phosphate <=> Acetate. Acetyl phosphate + H2O <=> Acetate + Orthophosphate (R00317, EC 3.6.1.7). Catalysed by acylphosphatase: acyP (STH12_00898).
